Nucleotide salvage pathway in Escherichia coli 8 0569
Subsystem of AGORA2 Escherichia coli 8 0569, a genome-scale metabolic model of Escherichia coli 8 0569, version 2.01. It holds 4 reactions and 6 genes.

reaction | equation | compartment | EC | gene rule | PMID
ADPT: Adenine Phosphoribosyltransferase | Adenine + 5-Phospho-alpha-D-ribose 1-diphosphate -> AMP + Diphosphate | cytosol | 2.4.2.7, 2.4.2.8 | BC17_RS19340 or WP_000127356.1 | -
GUAPRT: Guanine Phosphoribosyltransferase | Guanine + 5-Phospho-alpha-D-ribose 1-diphosphate -> GMP + Diphosphate | cytosol | 2.4.2.22, 2.4.2.7, 2.4.2.8 | BC17_RS20940 or BC17_RS20345 | -
HXPRT: Hypoxanthine Phosphoribosyltransferase (Hypoxanthine) | Hypoxanthine + 5-Phospho-alpha-D-ribose 1-diphosphate -> IMP + Diphosphate | cytosol | 2.4.2.8 | BC17_RS20940 | -
UPPRT: uracil phosphoribosyltransferase | 5-Phospho-alpha-D-ribose 1-diphosphate + uracil -> Diphosphate + UMP | cytosol | 2.4.2.9 | unknown gene and (WP_001295473.1 or BC17_RS09580) | -

Genes: BC17_RS19340, WP_000127356.1, BC17_RS20940, BC17_RS20345, WP_001295473.1, BC17_RS09580